# Metabolic pathways - Thioalkalivibrio nitratireducens (part 8 of 8)
KEGG pathway tni01100
Organism: Thioalkalivibrio nitratireducens (Prokaryotes > Bacteria > other Gammaproteobacteria > Thioalkalivibrio)
Derived from the reference map by orthology, which does not show that the pathway is active here.

[Further reactions]
  L-Glutamate 5-semialdehyde <=> L-Glutamate. L-Glutamate 5-semialdehyde + NAD+ + H2O <=> L-Glutamate + NADH + H+ (R00245, EC 1.2.1.88). Catalysed by RHH-type transcriptional regulator, proline utilization regulon repressor / proline dehydrogenase / delta 1-pyrroline-5-carboxylate dehydrogenase: TVNIR_1338.
  3'-Phosphoadenylyl sulfate <=> Adenylyl sulfate. 3'-Phosphoadenylyl sulfate + H2O <=> Adenylyl sulfate + Orthophosphate (R00508, EC 3.1.3.7). Catalysed by 3'(2'), 5'-bisphosphate nucleotidase: cysQ_[H] (TVNIR_0288).
  sn-Glycerol 3-phosphate <=> Glycerone phosphate. sn-Glycerol 3-phosphate + NAD+ <=> Glycerone phosphate + NADH + H+ (R00842, EC 1.1.1.94). Catalysed by glycerol-3-phosphate dehydrogenase (NAD(P)+): gpsA_[H] (TVNIR_3733).
  sn-Glycerol 3-phosphate <=> Glycerone phosphate. sn-Glycerol 3-phosphate + NADP+ <=> Glycerone phosphate + NADPH + H+ (R00844, EC 1.1.1.94). Catalysed by glycerol-3-phosphate dehydrogenase (NAD(P)+): gpsA_[H].
  sn-Glycerol 3-phosphate <=> Glycerol. ATP + Glycerol <=> ADP + sn-Glycerol 3-phosphate (R00847, EC 2.7.1.30). Catalysed by glycerol kinase: glpK_[H] (TVNIR_1325).
  sn-Glycerol 3-phosphate <=> Glycerone phosphate. sn-Glycerol 3-phosphate + FAD <=> Glycerone phosphate + FADH2 (R00848, EC 1.1.5.3). Catalysed by glycerol-3-phosphate dehydrogenase: glpD2_[H] (TVNIR_2529); glycerol-3-phosphate dehydrogenase subunit C: glpC_[H] (TVNIR_3431).
  sn-Glycerol 3-phosphate <=> 1-Acyl-sn-glycerol 3-phosphate. Acyl phosphate + sn-Glycerol 3-phosphate <=> 1-Acyl-sn-glycerol 3-phosphate + Orthophosphate (R12241, EC 2.3.1.275). Catalysed by acyl phosphate:glycerol-3-phosphate acyltransferase: plsY_[H] (TVNIR_0189).
  1,2-Diacyl-sn-glycerol <=> Phosphatidate. ATP + 1,2-Diacyl-sn-glycerol <=> ADP + Phosphatidate (R02240, EC 2.7.1.107). Catalysed by diacylglycerol kinase (ATP): dgkA_[H] (TVNIR_1069).
  CDP-diacylglycerol <=> Phosphatidylglycerophosphate. CDP-diacylglycerol + sn-Glycerol 3-phosphate <=> CMP + Phosphatidylglycerophosphate (R01801, EC 2.7.8.5). Catalysed by CDP-diacylglycerol---glycerol-3-phosphate 3-phosphatidyltransferase: pgsA_[H] (TVNIR_1379).
  Phosphatidylglycerophosphate <=> Phosphatidylglycerol. Phosphatidylglycerophosphate + H2O <=> Phosphatidylglycerol + Orthophosphate (R02029, EC 3.1.3.27). Catalysed by phosphatidylglycerophosphatase A: pgpA_[H] (TVNIR_0996).
  CDP-diacylglycerol + Phosphatidylglycerol <=> Cardiolipin. Phosphatidylglycerol + CDP-diacylglycerol <=> Cardiolipin + CMP (R02030, EC 2.7.8.41). Catalysed by cardiolipin synthase (CMP-forming): pgsA_[C] (TVNIR_3397).
  Cardiolipin <=> Phosphatidylglycerol. 2 Phosphatidylglycerol <=> Cardiolipin + Glycerol (R07390, EC 2.7.8.-). Catalysed by cardiolipin synthase A/B: TVNIR_1568, ywnE_[H] (TVNIR_3195), TVNIR_3387.
  D-Glucose 6-phosphate <=> D-Glucose. ATP + D-Glucose <=> ADP + D-Glucose 6-phosphate (R00299, EC 2.7.1.2). Catalysed by glucokinase: glk_[H].
  D-Glucose 6-phosphate <=> D-Fructose 6-phosphate (R00771, EC 5.3.1.9). Catalysed by glucose-6-phosphate isomerase: pgi1_[H].
  D-Ornithine <=> 5-Amino-2-oxopentanoic acid. D-Ornithine + 2-Oxo acid <=> 5-Amino-2-oxopentanoic acid + D-Amino acid (R02459, EC 2.6.1.21). Catalysed by D-alanine transaminase: dat_[H].
  Glutathione <=> Cys-Gly. Glutathione + H2O <=> Cys-Gly + L-Glutamate (R00494, EC 3.4.19.13). Catalysed by gamma-glutamyltranspeptidase / glutathione hydrolase: TVNIR_1315, TVNIR_3776.
  Cys-Gly <=> Glycine + L-Cysteine. Cys-Gly + H2O <=> L-Cysteine + Glycine (R00899, EC 3.4.11.1, 3.4.11.2). Catalysed by leucyl aminopeptidase: TVNIR_1535, pepA_[H] (TVNIR_3202); aminopeptidase N: pepN_[H] (TVNIR_3456).
  Glutathione <=> (5-L-Glutamyl)-L-amino acid. Glutathione + L-Amino acid <=> Cys-Gly + (5-L-Glutamyl)-L-amino acid (R01262, EC 2.3.2.2). Catalysed by gamma-glutamyltranspeptidase / glutathione hydrolase: TVNIR_1315, TVNIR_3776.
  Glutathione <=> R-S-Glutathione. RX + Glutathione <=> Halide + R-S-Glutathione (R03522, EC 2.5.1.18). Catalysed by glutathione S-transferase: yliJ_[H] (TVNIR_2819).
  R-S-Glutathione <=> R-S-Cysteinylglycine. R-S-Glutathione + H2O <=> R-S-Cysteinylglycine + L-Glutamate (R03916, EC 2.3.2.2). Catalysed by gamma-glutamyltranspeptidase / glutathione hydrolase: TVNIR_1315, TVNIR_3776.
  R-S-Cysteinylglycine <=> S-Substituted L-cysteine. R-S-Cysteinylglycine + H2O <=> S-Substituted L-cysteine + Glycine (R04951, EC 3.4.11.1, 3.4.11.2). Catalysed by leucyl aminopeptidase: TVNIR_1535, pepA_[H]; aminopeptidase N: pepN_[H].
  Glutathione disulfide <=> Glutathione. 2 Glutathione + NADP+ <=> Glutathione disulfide + NADPH + H+ (R00115, EC 1.8.1.7). Catalysed by glutathione reductase (NADPH): gor_[H] (TVNIR_0807).
  Glutathione disulfide <=> Glutathione. 2 Glutathione + ROOH <=> Glutathione disulfide + H2O + ROH (R12578, EC 1.11.1.27). Catalysed by glutathione-dependent peroxiredoxin: grxC_[C] (TVNIR_0808).
  L-Fuculose 1-phosphate <=> Glycerone phosphate. L-Fuculose 1-phosphate <=> Glycerone phosphate + (S)-Lactaldehyde (R02262, EC 4.1.2.17). Catalysed by L-fuculose-phosphate aldolase: fucA_[H].
  Peptide <=> L-Proline. Peptide + H2O <=> L-Proline + Peptide (R00135, EC 3.4.11.5). Catalysed by proline iminopeptidase: pip_[H] (TVNIR_3795).
  Trithionate <=> HSO3-. Trithionate + HO- + NAD+ + 2 H2O <=> 3 HSO3- + NADH + H+ (R00295, EC 1.8.1.22). Catalysed by dissimilatory sulfite reductase alpha subunit: TVNIR_0860, TVNIR_1766; dissimilatory sulfite reductase beta subunit: dsrB_[H], dsvB_[H]; dissimilatory sulfite reductase flavoprotein subunit: TVNIR_0852.
  L-Asparagine <=> L-Aspartate. L-Asparagine + H2O <=> L-Aspartate + Ammonia (R00485, EC 3.5.1.1). Catalysed by L-asparaginase / beta-aspartyl-peptidase: iaaA_[H] (TVNIR_2081).
  L-Asparagine <=> L-Aspartate. ATP + L-Aspartate + L-Glutamine + H2O <=> AMP + Diphosphate + L-Asparagine + L-Glutamate (R00578, EC 6.3.5.4). Catalysed by asparagine synthase (glutamine-hydrolysing): asnO_[H] (TVNIR_1205), asnB_[H] (TVNIR_3749).
  ITP <=> IMP. ITP + H2O <=> IMP + Diphosphate (R00720, EC 3.6.1.66). Catalysed by XTP/dITP diphosphohydrolase: yggV_[C]; nucleoside triphosphate diphosphatase: mazG_[H].
  ITP <=> IDP. ATP + IDP <=> ADP + ITP (R00722, EC 2.7.4.6). Catalysed by nucleoside-diphosphate kinase: ndk_[H].
  Sucrose 6'-phosphate <=> UDP-glucose. UDP-glucose + D-Fructose 6-phosphate <=> UDP + Sucrose 6'-phosphate (R00766, EC 2.4.1.14). Catalysed by sucrose-phosphate synthase: mfpsA_[H] (TVNIR_0279).
  ADP-ribose <=> D-Ribose 5-phosphate. ADP-ribose + H2O <=> AMP + D-Ribose 5-phosphate (R01054, EC 3.6.1.13, 3.6.1.-). Catalysed by ADP-ribose diphosphatase: TVNIR_2425; ADP compounds hydrolase: nudE_[H] (TVNIR_0289).
  O-Acetyl-L-homoserine <=> L-Homocysteine. O-Acetyl-L-homoserine + Hydrogen sulfide <=> L-Homocysteine + Acetate (R01287, EC 2.5.1.49). Catalysed by O-acetylhomoserine (thiol)-lyase: TVNIR_2175.
  Acyl-[acyl-carrier protein] <=> trans-2,3-Dehydroacyl-[acyl-carrier protein]. Acyl-[acyl-carrier protein] + NADP+ <=> trans-2,3-Dehydroacyl-[acyl-carrier protein] + NADPH + H+ (R01404, EC 1.3.1.10). Catalysed by enoyl-[acyl-carrier protein] reductase I: fabI_[H].
  Cob(I)alamin <=> Cobamide coenzyme. ATP + Cob(I)alamin <=> Triphosphate + Cobamide coenzyme (R01492, EC 2.5.1.17). Catalysed by cob(I)alamin adenosyltransferase: cobO_[H].
  Deoxycytidine <=> dCMP. dCMP + H2O <=> Deoxycytidine + Orthophosphate (R01664, EC 3.1.3.5). Catalysed by 5'/3'-nucleotidase: surE_[H].
  Pyridoxal <=> Pyridoxamine. Pyridoxamine + H2O + Oxygen <=> Pyridoxal + Ammonia + Hydrogen peroxide (R01710, EC 1.4.3.5). Catalysed by pyridoxamine 5'-phosphate oxidase: pdxH_[H].
  Pyridoxal <=> Pyridoxine. Pyridoxine + Oxygen <=> Pyridoxal + Hydrogen peroxide (R01711, EC 1.4.3.5). Catalysed by pyridoxamine 5'-phosphate oxidase: pdxH_[H].
  (R)-S-Lactoylglutathione <=> (R)-Lactate. (R)-S-Lactoylglutathione + H2O <=> Glutathione + (R)-Lactate (R01736, EC 3.1.2.6). Catalysed by hydroxyacylglutathione hydrolase: yrkH_[H] (TVNIR_3069), ycbL_[H] (TVNIR_3192).
  O-Acetyl-L-homoserine <=> L-Homoserine. Acetyl-CoA + L-Homoserine <=> CoA + O-Acetyl-L-homoserine (R01776, EC 2.3.1.31). Catalysed by homoserine O-succinyltransferase/O-acetyltransferase: metA_[H].
  O-Acetyl-L-homoserine <=> L-Homocysteine. O-Acetyl-L-homoserine + Thiosulfate + Thioredoxin + H+ <=> L-Homocysteine + Sulfite + Thioredoxin disulfide + Acetate (R02026). Catalysed by cystathionine gamma-synthase: TVNIR_1701; O-acetylhomoserine (thiol)-lyase: TVNIR_2175.
  Nicotinamide-beta-riboside <=> Nicotinamide D-ribonucleotide. Nicotinamide D-ribonucleotide + H2O <=> Nicotinamide-beta-riboside + Orthophosphate (R02323, EC 3.1.3.5). Catalysed by 5'/3'-nucleotidase: surE_[H].
  Nicotinamide D-ribonucleotide <=> NAD+. NAD+ + H2O <=> AMP + Nicotinamide D-ribonucleotide (R00103, EC 3.6.1.9). Catalysed by nucleoside triphosphate diphosphatase: mazG_[H].
  Nicotinamide D-ribonucleotide <=> NAD+. ATP + Nicotinamide D-ribonucleotide <=> Diphosphate + NAD+ (R00137, EC 2.7.7.18). Catalysed by nicotinate-nucleotide adenylyltransferase: nadD_[H].
  Nicotinamide D-ribonucleotide <=> Nicotinate D-ribonucleotide. Nicotinamide D-ribonucleotide + H2O <=> Nicotinate D-ribonucleotide + Ammonia (R02322, EC 3.5.1.42). Catalysed by nicotinamide-nucleotide amidase: TVNIR_1452.
  Deoxyuridine <=> dUMP. dUMP + H2O <=> Deoxyuridine + Orthophosphate (R02102, EC 3.1.3.5). Catalysed by 5'/3'-nucleotidase: surE_[H].
  beta-D-Fructose 6-phosphate <=> alpha-D-Glucose 6-phosphate. alpha-D-Glucose 6-phosphate <=> beta-D-Fructose 6-phosphate (R02740, EC 5.3.1.9). Catalysed by glucose-6-phosphate isomerase: pgi1_[H].
  3-Oxoacyl-[acyl-carrier protein] <=> (3R)-3-Hydroxyacyl-[acyl-carrier protein]. (3R)-3-Hydroxyacyl-[acyl-carrier protein] + NADP+ <=> 3-Oxoacyl-[acyl-carrier protein] + NADPH + H+ (R02767, EC 1.1.1.100). Catalysed by 3-oxoacyl-[acyl-carrier protein] reductase: fabG_[H], TVNIR_2307.
  (3R)-3-Hydroxyacyl-[acyl-carrier protein] <=> trans-2,3-Dehydroacyl-[acyl-carrier protein]. (3R)-3-Hydroxyacyl-[acyl-carrier protein] <=> trans-2,3-Dehydroacyl-[acyl-carrier protein] + H2O (R10208, EC 4.2.1.59). Catalysed by 3-hydroxyacyl-[acyl-carrier protein] dehydratase / trans-2-decenoyl-[acyl-carrier protein] isomerase: fabA_[H]; 3-hydroxyacyl-[acyl-carrier-protein] dehydratase: fabZ_[H].
  UDP-N-acetylmuramoyl-L-alanine <=> UDP-N-acetylmuramoyl-L-alanyl-D-glutamate. ATP + UDP-N-acetylmuramoyl-L-alanine + D-Glutamate <=> ADP + Orthophosphate + UDP-N-acetylmuramoyl-L-alanyl-D-glutamate (R02783, EC 6.3.2.9). Catalysed by UDP-N-acetylmuramoylalanine--D-glutamate ligase: murD_[H] (TVNIR_2606).
  UDP-N-acetylmuramoyl-L-alanyl-gamma-D-glutamyl-L-lysine <=> UDPMurNAc(oyl-L-Ala-D-gamma-Glu-L-Lys-D-Ala-D-Ala). ATP + UDP-N-acetylmuramoyl-L-alanyl-gamma-D-glutamyl-L-lysine + D-Alanyl-D-alanine <=> ADP + Orthophosphate + UDPMurNAc(oyl-L-Ala-D-gamma-Glu-L-Lys-D-Ala-D-Ala) (R04573, EC 6.3.2.10). Catalysed by UDP-N-acetylmuramoyl-tripeptide--D-alanyl-D-alanine ligase: murF_[H].
  UDPMurNAc(oyl-L-Ala-D-gamma-Glu-L-Lys-D-Ala-D-Ala) <=> MurAc(oyl-L-Ala-D-gamma-Glu-L-Lys-D-Ala-D-Ala)-diphospho-undecaprenol. UDPMurNAc(oyl-L-Ala-D-gamma-Glu-L-Lys-D-Ala-D-Ala) + di-trans,poly-cis-Undecaprenyl phosphate <=> UMP + MurAc(oyl-L-Ala-D-gamma-Glu-L-Lys-D-Ala-D-Ala)-diphospho-undecaprenol (R05629, EC 2.7.8.13). Catalysed by phospho-N-acetylmuramoyl-pentapeptide-transferase: mraY_[H].
  MurAc(oyl-L-Ala-D-gamma-Glu-L-Lys-D-Ala-D-Ala)-diphospho-undecaprenol <=> Undecaprenyl-diphospho-N-acetylmuramoyl-(N-acetylglucosamine)-L-alanyl-gamma-D-glutamyl-L-lysyl-D-alanyl-D-alanine. MurAc(oyl-L-Ala-D-gamma-Glu-L-Lys-D-Ala-D-Ala)-diphospho-undecaprenol + UDP-N-acetyl-alpha-D-glucosamine <=> Undecaprenyl-diphospho-N-acetylmuramoyl-(N-acetylglucosamine)-L-alanyl-gamma-D-glutamyl-L-lysyl-D-alanyl-D-alanine + UDP (R05662, EC 2.4.1.227). Catalysed by UDP-N-acetylglucosamine--N-acetylmuramyl-(pentapeptide) pyrophosphoryl-undecaprenol N-acetylglucosamine transferase: murG_[H].
  XTP <=> Xanthosine 5'-phosphate. XTP + H2O <=> Xanthosine 5'-phosphate + Diphosphate (R02720, EC 3.6.1.66). Catalysed by XTP/dITP diphosphohydrolase: yggV_[C].
  Pantetheine <=> Pantetheine 4'-phosphate. ATP + Pantetheine <=> ADP + Pantetheine 4'-phosphate (R02971, EC 2.7.1.33). Catalysed by type III pantothenate kinase: coaX_[H].
  3-Mercaptolactate <=> Mercaptopyruvate. 3-Mercaptolactate + NAD+ <=> Mercaptopyruvate + NADH + H+ (R03104, EC 1.1.1.27). Catalysed by L-lactate dehydrogenase: ldh_[H].
  UDP-N-acetylmuramoyl-L-alanine <=> UDP-N-acetylmuramate. ATP + UDP-N-acetylmuramate + L-Alanine <=> ADP + Orthophosphate + UDP-N-acetylmuramoyl-L-alanine (R03193, EC 6.3.2.8). Catalysed by UDP-N-acetylmuramate--alanine ligase: murC_[H] (TVNIR_2603).
  O-Acetyl-L-homoserine <=> L-Cystathionine. O-Acetyl-L-homoserine + L-Cysteine <=> L-Cystathionine + Acetate (R03217, EC 2.5.1.48). Catalysed by cystathionine gamma-synthase: TVNIR_1701.
  3-Carboxy-cis,cis-muconate <=> 3,4-Dihydroxybenzoate. 3,4-Dihydroxybenzoate + Oxygen <=> 3-Carboxy-cis,cis-muconate (R01631, EC 1.13.11.3). Catalysed by protocatechuate 3,4-dioxygenase, beta subunit: pcaH_[H] (TVNIR_3275).
  3'-AMP <=> Adenosine. 3'-AMP + H2O <=> Adenosine + Orthophosphate (R01562, EC 3.1.3.6). Catalysed by 5'/3'-nucleotidase: surE_[H].
  3'-UMP <=> Uridine. 3'-UMP + H2O <=> Uridine + Orthophosphate (R01877, EC 3.1.3.6). Catalysed by 5'/3'-nucleotidase: surE_[H].
  Carbamate <=> Carbamoyl phosphate. ATP + Carbamate <=> ADP + Carbamoyl phosphate (R01395, EC 6.3.5.5). Catalysed by carbamoyl-phosphate synthase large subunit: carB_[H]; carbamoyl-phosphate synthase small subunit: carA_[H].
  L-Selenocysteine <=> L-Alanine + Hydrogen selenide. L-Selenocysteine + Reduced acceptor <=> Hydrogen selenide + L-Alanine + Acceptor (R03599, EC 4.4.1.16). Catalysed by cysteine desulfurase / selenocysteine lyase: sufS_[H] (TVNIR_3084).
  Hydrogen selenide <=> Selenophosphoric acid. ATP + Hydrogen selenide + H2O <=> AMP + Selenophosphoric acid + Orthophosphate (R03595, EC 2.7.9.3). Catalysed by selenide, water dikinase: TVNIR_0934, TVNIR_2414.
  Selenophosphoric acid <=> L-Selenocysteinyl-tRNA(Sec). L-Seryl-tRNA(Sec) + Selenophosphoric acid <=> L-Selenocysteinyl-tRNA(Sec) + Orthophosphate (R08219, EC 2.9.1.1). Catalysed by L-seryl-tRNA(Ser) seleniumtransferase: selA_[H] (TVNIR_0939).
  Glutaminyl-tRNA <=> L-Glutamine. ATP + L-Glutamine + tRNA(Gln) <=> AMP + Diphosphate + Glutaminyl-tRNA (R03652, EC 6.1.1.18). Catalysed by glutaminyl-tRNA synthetase: glnS_[H] (TVNIR_1362).
  Phylloquinone <=> Phylloquinol. Phylloquinone + NADH + H+ <=> Phylloquinol + NAD+ (R03816, EC 1.6.5.2). Catalysed by NAD(P)H dehydrogenase (quinone): wrbA_[H].
  Glutaminyl-tRNA <=> L-Glutamyl-tRNA(Gln). Glutaminyl-tRNA + L-Glutamate + Orthophosphate + ADP <=> L-Glutamyl-tRNA(Gln) + L-Glutamine + ATP + H2O (R03905, EC 6.3.5.7). Catalysed by aspartyl-tRNA(Asn)/glutamyl-tRNA(Gln) amidotransferase subunit A: gatA_[H] (TVNIR_2684); aspartyl-tRNA(Asn)/glutamyl-tRNA(Gln) amidotransferase subunit B: gatB_[H] (TVNIR_2683); aspartyl-tRNA(Asn)/glutamyl-tRNA(Gln) amidotransferase subunit C: gatC_[H] (TVNIR_2686).
  3'-CMP <=> Cytidine. 3'-CMP + H2O <=> Cytidine + Orthophosphate (R02370, EC 3.1.3.6). Catalysed by 5'/3'-nucleotidase: surE_[H].
  3-Hydroxyisovaleryl-CoA <=> 3-Methylcrotonyl-CoA. 3-Hydroxyisovaleryl-CoA <=> 3-Methylcrotonyl-CoA + H2O (R04137, EC 4.2.1.17). Catalysed by 3-hydroxyacyl-CoA dehydrogenase / enoyl-CoA hydratase / 3-hydroxybutyryl-CoA epimerase: fadJ_[H].
  (2S,3S)-3-Hydroxy-2-methylbutanoyl-CoA <=> 2-Methylacetoacetyl-CoA. (2S,3S)-3-Hydroxy-2-methylbutanoyl-CoA + NAD+ <=> 2-Methylacetoacetyl-CoA + NADH + H+ (R04203, EC 1.1.1.35). Catalysed by 3-hydroxyacyl-CoA dehydrogenase / enoyl-CoA hydratase / 3-hydroxybutyryl-CoA epimerase: fadJ_[H].
  (2S,3S)-3-Hydroxy-2-methylbutanoyl-CoA <=> 2-Methylbut-2-enoyl-CoA. (2S,3S)-3-Hydroxy-2-methylbutanoyl-CoA <=> 2-Methylbut-2-enoyl-CoA + H2O (R04204, EC 4.2.1.17). Catalysed by 3-hydroxyacyl-CoA dehydrogenase / enoyl-CoA hydratase / 3-hydroxybutyryl-CoA epimerase: fadJ_[H].
  Phenylpropanoate <=> cis-3-(Carboxy-ethyl)-3,5-cyclo-hexadiene-1,2-diol. Phenylpropanoate + Oxygen + NADH + H+ <=> cis-3-(Carboxy-ethyl)-3,5-cyclo-hexadiene-1,2-diol + NAD+ (R06782, EC 1.14.12.19). Catalysed by 3-phenylpropionate/trans-cinnamate dioxygenase ferredoxin component: hcaC_[H].
  L-Selenocysteine <=> L-Selenocystathionine. O-Phosphorylhomoserine + L-Selenocysteine <=> L-Selenocystathionine + Orthophosphate (R04944, EC 2.5.1.48). Catalysed by cystathionine gamma-synthase: TVNIR_1701.
  Selenohomocysteine <=> L-Selenomethionine. Selenohomocysteine + 5-Methyltetrahydropteroyltri-L-glutamate <=> L-Selenomethionine + Tetrahydropteroyltri-L-glutamate (R09365, EC 2.1.1.13, 2.1.1.14). Catalysed by 5-methyltetrahydrofolate--homocysteine methyltransferase: metH_[H]; 5-methyltetrahydropteroyltriglutamate--homocysteine methyltransferase: metE_[H].
  L-Selenomethionine <=> Selenomethionyl-tRNA(Met). ATP + L-Selenomethionine + tRNA(Met) <=> AMP + Diphosphate + Selenomethionyl-tRNA(Met) (R04773, EC 6.1.1.10). Catalysed by methionyl-tRNA synthetase: metG_[H] (TVNIR_2375).
  L-Selenocysteine <=> L-Selenocystathionine. O-Succinyl-L-homoserine + L-Selenocysteine <=> L-Selenocystathionine + Succinate (R04946, EC 2.5.1.48). Catalysed by cystathionine gamma-synthase: TVNIR_1701.
  Guanosine 3'-phosphate <=> Guanosine. Guanosine 3'-phosphate + H2O <=> Guanosine + Orthophosphate (R02148, EC 3.1.3.6). Catalysed by 5'/3'-nucleotidase: surE_[H].
  cis-2-Chloro-4-carboxymethylenebut-2-en-1,4-olide <=> 2-Chloromaleylacetate. cis-2-Chloro-4-carboxymethylenebut-2-en-1,4-olide + H2O <=> 2-Chloromaleylacetate (R05511, EC 3.1.1.45). Catalysed by carboxymethylenebutenolidase: TVNIR_0245.
  Biuret <=> Urea-1-carboxylate. Biuret + H2O <=> Urea-1-carboxylate + Ammonia (R05563, EC 3.5.1.84). Catalysed by biuret amidohydrolase: ycdL_[C] (TVNIR_1391).
  (R)-Lipoate <=> Lipoyl-AMP. ATP + (R)-Lipoate <=> Diphosphate + Lipoyl-AMP (R07770, EC 6.3.1.20). Catalysed by lipoate---protein ligase: lplJ_[H].
  4-Fluoromuconolactone <=> 2-Maleylacetate. 4-Fluoromuconolactone + H2O <=> 2-Maleylacetate + Hydrofluoric acid (R08121, EC 3.1.1.45). Catalysed by carboxymethylenebutenolidase: TVNIR_0245.
  (S)-2-Aminobutanoate <=> 2-Oxobutanoate. (S)-2-Aminobutanoate + 2-Oxoglutarate <=> 2-Oxobutanoate + L-Glutamate (R10991, EC 2.6.1.42). Catalysed by branched-chain amino acid aminotransferase: ilvE_[H].
  (S)-2-Aminobutanoate <=> gamma-L-Glutamyl-L-2-aminobutyrate. ATP + L-Glutamate + (S)-2-Aminobutanoate <=> ADP + Orthophosphate + gamma-L-Glutamyl-L-2-aminobutyrate (R10993, EC 6.3.2.2). Catalysed by glutamate---cysteine ligase: gshA_[H].
  gamma-L-Glutamyl-L-2-aminobutyrate <=> Ophthalmate. ATP + gamma-L-Glutamyl-L-2-aminobutyrate + Glycine <=> ADP + Orthophosphate + Ophthalmate (R10994, EC 6.3.2.3). Catalysed by glutathione synthase: gshB_[H].
  (R)-Lipoate <=> Enzyme N6-(lipoyl)lysine. ATP + (R)-Lipoate + [Lipoyl-carrier protein]-L-lysine <=> Protein N6-(lipoyl)lysine + AMP + Diphosphate (R11143, EC 6.3.1.20). Catalysed by lipoate---protein ligase: lplJ_[H].
  H. pylori KDO2-lipid IVA <=> Stearoyl-KDO2-lipid IVA. Octadecanoyl-[acyl-carrier protein] + H. pylori KDO2-lipid IVA <=> Stearoyl-KDO2-lipid IVA + Acyl-carrier protein (R12193, EC 2.3.1.-). Catalysed by Kdo2-lipid IVA lauroyltransferase/acyltransferase: htrB_[H], lpxP_[H].
  Acyl-[acyl-carrier protein] <=> Acyl phosphate. Acyl-[acyl-carrier protein] + Orthophosphate <=> Acyl phosphate + Acyl-carrier protein (R12240, EC 2.3.1.274). Catalysed by phosphate acyltransferase: plsX_[H] (TVNIR_1374).
  (R)-Lipoate <=> Lipoylprotein. ATP + (R)-Lipoate + Glycine cleavage system H <=> Lipoylprotein + AMP + Diphosphate (R12433, EC 6.3.1.20). Catalysed by lipoate---protein ligase: lplJ_[H].
  Dihydrolipoate <=> Dihydrolipoyl-AMP. ATP + Dihydrolipoate <=> Dihydrolipoyl-AMP + Diphosphate (R12434). Catalysed by lipoate---protein ligase: lplJ_[H].
  Acyl-[acyl-carrier protein] + Malonyl-[acyl-carrier protein] <=> 3-Oxoacyl-[acyl-carrier protein] + CO2 + Acyl-carrier protein (R02768, EC 2.3.1.179). Catalysed by 3-oxoacyl-[acyl-carrier-protein] synthase II: fabF_[H].

[Other genes on the map]
  TVNIR_0193: Cytochrome c oxidase subunit CcoN [K00404; EC 7.1.1.9]
  TVNIR_2177: Cytochrome c oxidase subunit CcoN [K00404; EC 7.1.1.9]
  TVNIR_0194: Cytochrome c oxidase subunit CcoO [K00405]
  TVNIR_2178: Cytochrome c oxidase subunit CcoO [K00405]
  ccoP_[H] (TVNIR_0196): Cytochrome c oxidase subunit CcoP [K00406]
  ccoP2_[H] (TVNIR_2180): Cytochrome c oxidase subunit CcoP [K00406]
  TVNIR_2179: Cytochrome c oxidase subunit CcoQ [K00407]
  TVNIR_2113: Ubiquinol-cytochrome C reductase iron-sulfur subunit [K00411; EC 7.1.1.8]
  petA_[H] (TVNIR_2622): Ubiquinol-cytochrome C reductase iron-sulfur subunit [K00411; EC 7.1.1.8]
  petB_[H] (TVNIR_2621): Ubiquinol--cytochrome c reductase, cytochrome B subunit [K00412]
  petC_[H] (TVNIR_2620): ubiquinol cytochrome C oxidoreductase, cytochrome C1 subunit [K00413]
  TVNIR_3710: ATP synthase A chain [K02108]
  TVNIR_3712: ATP synthase B chain [K02109]
  TVNIR_3711: ATP synthase C chain [K02110]
  atpA_[H] (TVNIR_3714): ATP synthase alpha chain [K02111; EC 7.1.2.2, 7.2.2.1]
  TVNIR_3716: ATP synthase beta chain [K02112; EC 7.1.2.2, 7.2.2.1]
  atpH_[H] (TVNIR_3713): ATP synthase delta chain [K02113]
  atpC_[H] (TVNIR_3717): ATP synthase epsilon chain [K02114]
  atpG_[H] (TVNIR_3715): ATP synthase gamma chain [K02115]
  TVNIR_3799: V-type ATP synthase subunit A [K02117; EC 7.1.2.2, 7.2.2.1]
  atpB_[H] (TVNIR_3798): V-type ATP synthase subunit B [K02118]
  TVNIR_3804: V-type ATP synthase subunit C [K02119]
  atpD_[H] (TVNIR_3797): V-type ATP synthase subunit D [K02120]
  atpE_[H] (TVNIR_3800): H+-transporting two-sector ATPase, E subunit [K02121]
  atpI_[H] (TVNIR_3803): V-type ATP synthase subunit I [K02123]
  TVNIR_3802: V-type ATP synthase subunit K [K02124]
  ctaG_[H] (TVNIR_3024): Cytochrome oxidase biogenesis protein Cox11-CtaG, copper delivery to Cox1 [K02258]
  cbaA_[H] (TVNIR_1554): Cytochrome c oxidase (B(O/a)3-type) chain I [K02274; EC 7.1.1.9]
  ctaD_[H] (TVNIR_3026): Cytochrome c oxidase polypeptide I [K02274; EC 7.1.1.9]
  ctaC_[H] (TVNIR_3027): Cytochrome c oxidase polypeptide II [K02275; EC 7.1.1.9]
  ctaE_[H] (TVNIR_3023): Cytochrome c oxidase polypeptide III [K02276; EC 7.1.1.9]
  rfaF_[H] (TVNIR_2693): ADP-heptose--lipooligosaccharide heptosyltransferase II [K02843; EC 2.4.99.24]
  TVNIR_3046: O-antigen polymerase [K02847; EC 2.4.99.26]
  penA_[H] (TVNIR_2610): Cell division protein FtsI (Peptidoglycan synthetase) [K03587; EC 3.4.16.4]
  mtgA_[H] (TVNIR_1414): Monofunctional biosynthetic peptidoglycan transglycosylase [K03814; EC 2.4.99.28]
  mrcB_[H] (TVNIR_2967): Multimodular transpeptidase-transglycosylase [K05365; EC 2.4.99.28, 3.4.16.4]
  mrcA_[H] (TVNIR_3474): Multimodular transpeptidase-transglycosylase [K05366; EC 2.4.99.28, 3.4.16.4]
  pbpC_[H] (TVNIR_1630): Multimodular transpeptidase-transglycosylase [K05367; EC 2.4.99.28]
  mrdA_[H] (TVNIR_2204): Penicillin-binding protein 2 (PBP-2) [K05515; EC 3.4.16.4]
  dacC_[H] (TVNIR_2200): D-alanyl-D-alanine carboxypeptidase [K07258; EC 3.4.16.4]
  dacB_[H] (TVNIR_3208): D-alanyl-D-alanine carboxypeptidase [K07259; EC 3.4.16.4, 3.4.21.-]
  TVNIR_1306: ASPIC/UnbV domain protein [K21162]
  yhbT_[H] (TVNIR_1775): Sterol-binding domain protein [K24843]

[Modules complete in this genome]
  Valine/isoleucine biosynthesis, pyruvate => valine / 2-oxobutanoate => isoleucine (M00019)
  Tryptophan biosynthesis, chorismate => tryptophan (M00023)
  Riboflavin biosynthesis, plants and bacteria, GTP => riboflavin/FMN/FAD (M00125)
  Histidine biosynthesis, PRPP => histidine (M00026)
  Ornithine biosynthesis, glutamate => ornithine (M00028)
  De novo purine biosynthesis, PRPP + glutamine => IMP (M00048)
  Adenine ribonucleotide biosynthesis, IMP => ADP,ATP (M00049)
  Guanine ribonucleotide biosynthesis, IMP => GDP,GTP (M00050)
  Pyrimidine ribonucleotide biosynthesis, UMP => UDP/UTP,CDP/CTP (M00052)
  Cytochrome c oxidase, cbb3-type (M00156)
  Deoxyribonucleotide biosynthesis, ADP/GDP/CDP/UDP => dATP/dGTP/dCTP/dUTP (M00053)
  beta-Oxidation, acyl-CoA synthesis (M00086)
  CMP-KDO biosynthesis, ribulose-5P => CMP-KDO (M00063)
  ADP-LDmanHep biosynthesis, sedoheptulose-7P => ADP-LDmanHep (M00064)
  NADH:quinone oxidoreductase, prokaryotes (M00144)
  Succinate dehydrogenase, prokaryotes (M00149)
  Citrate cycle, first carbon oxidation, oxaloacetate => 2-oxoglutarate (M00010)
  Citrate cycle, second carbon oxidation, 2-oxoglutarate => oxaloacetate (M00011)
  Glyoxylate cycle (M00012)
  Glycolysis, core module involving three-carbon compounds (M00002)
  Gluconeogenesis, oxaloacetate => fructose-6P (M00003)
  PRPP biosynthesis, ribose-5P => PRPP (M00005)
  Pentose phosphate pathway, oxidative phase, glucose-6P => ribulose-5P (M00006)
  Glycolysis (Embden-Meyerhof pathway), glucose => pyruvate (M00001)
  NAD biosynthesis, aspartate => quinolinate => NAD (M00115)
  Menaquinone biosynthesis, chorismate (+ polyprenyl-PP) => menaquinol (M00116)
  Ubiquinone biosynthesis, prokaryotes, chorismate (+ polyprenyl-PP) => ubiquinol (M00117)
  Glutathione biosynthesis, glutamate => glutathione (M00118)
  Citrate cycle (TCA cycle, Krebs cycle) (M00009)
  Proline biosynthesis, glutamate => proline (M00015)
  Coenzyme A biosynthesis, pantothenate => CoA (M00120)
  Heme biosynthesis, plants and bacteria, glutamate => heme (M00121)
  Cobalamin biosynthesis, cobyrinate a,c-diamide => cobalamin (M00122)
  Denitrification, nitrate => nitrogen (M00529)
  Cytochrome bc1 complex respiratory unit (M00151)
  Cytochrome c oxidase, prokaryotes (M00155)
  UDP-Glc biosynthesis, Glc => UDP-Glc (M00549)
  Glycine cleavage system (M00621)
  Assimilatory nitrate reduction, nitrate => ammonia (M00531)
  Sulfur oxidation, SOX system, thiosulfate => sulfate (M00595)
  Trehalose biosynthesis, D-glucose-1P => trehalose (M00565)
  Isoleucine biosynthesis, threonine => 2-oxobutanoate => isoleucine (M00570)
  Pimeloyl-ACP biosynthesis, BioC-BioH pathway, malonyl-ACP => pimeloyl-ACP (M00572)
  F-type ATPase, prokaryotes and chloroplasts (M00157)
  Leucine biosynthesis, 2-oxoisovalerate => 2-oxoisocaproate (M00432)
  Fatty acid biosynthesis, initiation (M00082)
  Fatty acid biosynthesis, elongation (M00083)
  Dissimilatory sulfate reduction, sulfate => H2S (M00596)
  CAM (Crassulacean acid metabolism), dark (M00168)
  Pyruvate oxidation, pyruvate => acetyl-CoA (M00307)
  Phosphatidylcholine (PC) biosynthesis, PE => PC (M00091)
  Phosphatidylethanolamine (PE) biosynthesis, PA => PS => PE (M00093)
  Arginine biosynthesis, ornithine => arginine (M00844)
  Siroheme biosynthesis, glutamyl-tRNA => siroheme (M00846)
  dTDP-L-Rha biosynthesis, Glc-1P => dTDP-L-Rha (M00793)
  Glycogen biosynthesis, glucose-1P => glycogen/starch (M00854)
  Lipoic acid biosynthesis, plants and bacteria, octanoyl-ACP => dihydrolipoyl-E2/H (M00881)
  Molybdenum cofactor biosynthesis, GTP => molybdenum cofactor (M00880)
  Pyrimidine deoxyribonucleotide biosynthesis, UDP => dTTP (M00938)
  Proline degradation, proline => glutamate (M00970)
  UDP-GlcNAc biosynthesis, prokaryotes, Fru-6P => UDP-GlcNAc (M00909)
  Adenine ribonucleotide degradation, AMP => Urate (M00958)
  Ubiquinone biosynthesis, O2-independent, prokaryotes, chorismate (+ polyprenyl-PP) => ubiquinol (M00989)
  UDP-MurNAc biosynthesis, Fru-6P => UDP-MurNAc (M00995)
  GDP-L-Fuc biosynthesis, GDP-Man => GDP-L-Fuc (M01016)
  PreQ1 biosynthesis, GTP => 7-Aminomethyl-7-deazaguanine (M00988)
  UDP-Xyl/L-Ara biosynthesis, UDP-Glc => UDP-Xyl => UDP-L-Ala (M00997)
  UDP-GlcA/GalA biosynthesis, UDP-Glc => UDP-GlcA => UDP-GalA (M00999)
  UDP-ManNAc3NAcA biosynthesis, UDP-GlcNAc => UDP-ManNAc3NAcA (M01035)
  UDP-MurNAc biosynthesis, anhMurNAc => UDP-MurNAc (M00996)
  Sulfide oxidation, sulfide => sulfur (M00985)
  Methylcitrate cycle (M00982)
  GDP-Man biosynthesis, Fru-6P => GDP-Man (M01000)

[Related pathways]
  Glycolysis / Gluconeogenesis; Citrate cycle (TCA cycle); Pentose phosphate pathway; Pentose and glucuronate interconversions; Fructose and mannose metabolism; Galactose metabolism; Ascorbate and aldarate metabolism; Fatty acid biosynthesis; Fatty acid degradation; Mycolic acid biosynthesis; Ubiquinone and other terpenoid-quinone biosynthesis; Oxidative phosphorylation; Arginine biosynthesis; Purine metabolism; Pyrimidine metabolism; Alanine, aspartate and glutamate metabolism; Glycine, serine and threonine metabolism; Monobactam biosynthesis; Cysteine and methionine metabolism; Valine, leucine and isoleucine degradation; Valine, leucine and isoleucine biosynthesis; Lysine biosynthesis; Lysine degradation; Arginine and proline metabolism; Carbapenem biosynthesis; Histidine metabolism; Tyrosine metabolism; Phenylalanine metabolism; Chlorocyclohexane and chlorobenzene degradation; Benzoate degradation; Fluorobenzoate degradation; Tryptophan metabolism; Phenylalanine, tyrosine and tryptophan biosynthesis; Novobiocin biosynthesis; beta-Alanine metabolism; Taurine and hypotaurine metabolism; Selenocompound metabolism; Cyanoamino acid metabolism; D-Amino acid metabolism; Glutathione metabolism; Starch and sucrose metabolism; Amino sugar and nucleotide sugar metabolism; Streptomycin biosynthesis; Polyketide sugar unit biosynthesis; Acarbose and validamycin biosynthesis; Lipopolysaccharide biosynthesis; O-Antigen nucleotide sugar biosynthesis; O-Antigen repeat unit biosynthesis; Exopolysaccharide biosynthesis; Peptidoglycan biosynthesis; Teichoic acid biosynthesis; Glycerolipid metabolism; Inositol phosphate metabolism; Glycerophospholipid metabolism; Pyruvate metabolism; Toluene degradation; Glyoxylate and dicarboxylate metabolism; Nitrotoluene degradation; Propanoate metabolism; Butanoate metabolism; C5-Branched dibasic acid metabolism; One carbon pool by folate; Methane metabolism; Carbon fixation by Calvin cycle; Other carbon fixation pathways; Thiamine metabolism; Riboflavin metabolism; Vitamin B6 metabolism; Nicotinate and nicotinamide metabolism; Pantothenate and CoA biosynthesis; Biotin metabolism; Lipoic acid metabolism; Folate biosynthesis; Porphyrin metabolism; Terpenoid backbone biosynthesis; Carotenoid biosynthesis; Pinene, camphor and geraniol degradation; Nitrogen metabolism; Sulfur metabolism; Caprolactam degradation; Biosynthesis of various plant secondary metabolites
